121114_Recon2betaRecon (opencobra/cobratoolbox): Nucleotide sugar metabolism
Organism: Homo sapiens
5 reactions and 2 genes.

- H+ + D-Glucose 1-phosphate + dTTP => Diphosphate + dTDP-glucose(2-) in the cytosol. glucose-1-phosphate thymidylyltransferase (EC 2.7.7.24), no gene assigned.
- dTDP-glucose(2-) => H2O + dTDP-4-dehydro-6-deoxy-alpha-D-glucose(2-) in the cytosol. dTDPglucose 4,6-dehydratase (EC 4.2.1.46), encoded by TGDS. PMID 12477932.
- dTDP-4-dehydro-6-deoxy-alpha-D-glucose(2-) => dTDP-4-dehydro-6-deoxy-L-mannose(2-) in the cytosol. dTDP-4-dehydrorhamnose 3,5-epimerase (EC 5.1.3.13), no gene assigned. PMID 9893952.
- H+ + NADPH + dTDP-4-dehydro-6-deoxy-L-mannose(2-) => NADP+ + dTDP-L-rhamnose in the cytosol. dTDP-4-dehydrorhamnose reductase (EC 1.1.1.133), no gene assigned. PMID 9893952.
- H+ + UDP-alpha-D-glucuronate(3-) => CO2 + UDP-alpha-D-xylose(2-) in the Golgi apparatus. UDP-D-glucuronate decarboxylase, Golgi apparatus (EC 4.1.1.35), encoded by UXS1. PMID 11877387, 4293108, 8496172.

Genes: TGDS, UXS1